One subsystem of Model Exported from COBRA Toolbox (emilpaulitz/PCM), a genome-scale metabolic model of an organism or community that the file does not name: 5 reactions and 4 genes.

- Aspartate + Inosine 5-Monophosphate + Guanosine triphosphate → Orthophosphate + 2 H+, proton + adenylo-succinate + Guanosine diphosphate in the chloroplast. IMP_L-Aspartate ligase (EC 6.3.4.4), encoded by ATSus_1_3G53190.
- adenylo-succinate → Adenosine 5-monophosphate + Fumarate in the chloroplast. N6-(1,2-dicarboxyethyl)AMP AMP-lyase (fumarate-forming) (EC 4.3.2.2), encoded by ATSus_1_1G41520.
- Adenosine 5-monophosphate + Adenosine 5-triphosphate → 2 Adenosine 5-diphosphate in the chloroplast. ATP:AMP phosphotransferase (EC 2.7.4.3), encoded by ATSus_1_5G35520.
- 2 Adenosine 5-diphosphate → Adenosine 5-monophosphate + Adenosine 5-triphosphate in the chloroplast. ATP:AMP phosphotransferase (reversible) (EC 2.7.4.3), encoded by ATSus_1_5G35520.
- adenylo-succinate → Adenosine 5-monophosphate + Fumarate in the chloroplast. N6-(1,2-dicarboxyethyl)AMP AMP-lyase (fumarate-forming) (EC 4.3.2.2), encoded by ATSus_1_4G25750.

Subsystem: MetaCyc:adenosine ribonucleotides de novo biosynthesis